AGORA2 Salmonella enterica subsp enterica serovar Agona str 40 E 08: Glutamate metabolism
Organism: Salmonella enterica subsp enterica serovar Agona str 40 E 08
12 reactions and 18 genes.

1. D-Glutamate hydro-lyase (cyclizing)
   D-Glutamate <=> 5-Oxo-D-proline + H2O  (cytosol)
   Genes: SA40A_RS23825

2. glutamate racemase, EC 5.1.1.3
   D-Glutamate <=> L-glutamate  (cytosol)
   Genes: 1265622.3.4048.peg

3. L-Alanine Transaminase, EC 2.6.1.2
   2-Oxoglutarate + L-alanine <=> L-glutamate + Pyruvate  (cytosol)
   Genes: 1265622.3.532.peg

4. ATP:L-glutamate 1-phosphotransferase
   ATP + L-glutamate + H+ <=> ADP + L-Glutamyl 1-phosphate  (cytosol)
   Genes: SA40A_RS07775 or WP_000111274.1

5. Glutamine Synthetase, EC 6.3.1.2
   ATP + L-glutamate + Ammonium => ADP + L-glutamine + H+ + phosphate  (cytosol)
   Genes: 1265622.3.3948_18.peg

6. glutaminase, EC 1.4.1.13, 1.4.7.1, 3.5.1.2, 3.5.1.38, 4.3.3.6, 6.3.4.2, 6.3.5.2, 6.3.5.4, 6.3.5.5
   L-glutamine + H2O => L-glutamate + Ammonium  (cytosol)
   Genes: 1265622.3.2654.peg

7. Glutamate Decarboxylase, EC 4.1.1.15
   L-glutamate + H+ => 4-Aminobutanoate + CO2  (cytosol)
   Genes: WP_001278580.1 or WP_000978690.1

8. 4-aminobutyrate transaminase, EC 2.6.1.19
   4-Aminobutanoate + 2-Oxoglutarate => L-glutamate + Succinic semialdehyde  (cytosol)
   Genes: SA40A_RS09135

9. L-Glutamate:NADP+ oxidoreductase (transaminating), EC 1.4.1.13
   2 L-glutamate + NADP+ <=> 2-Oxoglutarate + L-glutamine + H+ + NADPH  (cytosol)
   Genes: (SA40A_RS20155 or SA40A_RS23880 or SA40A_RS19220) and SA40A_RS19225

10. glutamate synthase (NADH2), EC 1.4.1.13
   2-Oxoglutarate + L-glutamine + H+ + NADH => 2 L-glutamate + NAD+  (cytosol)
   Genes: 1265622.3.2704_2.peg or 1265622.3.2705_1.peg or 1265622.3.2900_2.peg

11. 1-pyrroline-5-carboxylate dehydrogenase, EC 1.5.1.12
   1-Pyrroline-5-carboxylate + 2 H2O + NAD+ => L-glutamate + H+ + NADH  (cytosol)
   Genes: SA40A_RS24435

12. 1-pyrroline-5-carboxylate dehydrogenase, EC 1.5.1.12
   L-Glutamate 5-semialdehyde + H2O + NAD+ => L-glutamate + 2 H+ + NADH  (cytosol)
   Genes: SA40A_RS24435